One subsystem of blankName (saracardoso/Metabolic_Models), a genome-scale metabolic model of Homo sapiens: 75 reactions and 53 genes.

reaction | equation | compartment | EC | gene rule | PMID
MAR02472 | H+ + linolenoyl-CoA + NADPH + O2 -> (6Z,9Z,12Z,15Z)-octadecatetraenoyl-CoA + 2 H2O + NADP+ | cytosol | 1.14.19.- | FADS2 or FADS1 or FADS3 | - Closed in the default model.
MAR02475 | (6Z,9Z,12Z,15Z)-octadecatetraenoyl-CoA + H+ + malonyl-CoA -> 3-keto-eicosa-8,11,14,17-all-cis-tetraenoyl-CoA + CO2 + CoA | cytosol | 2.3.1.199 | ELOVL5 or ELOVL1 or ELOVL4 or ELOVL3 or ELOVL7 or ELOVL6 or ELOVL2 | 10970790, 10970790
MAR02478 | 3-keto-eicosa-8,11,14,17-all-cis-tetraenoyl-CoA + H+ + NADPH -> 3(S)-hydroxy-all-cis-8,11,14,17-eicosatetraenoyl-CoA + NADP+ | cytosol | 1.1.1.330 | HSD17B12 | 10970790, 10970790
MAR02480 | 3(S)-hydroxy-all-cis-8,11,14,17-eicosatetraenoyl-CoA -> eicosa-(2E,8Z,11Z,14Z,17Z)-pentaenoyl-CoA + H2O | cytosol | 4.2.1.134 | HACD3 or HIGD2A or HACD1 or HACD4 or HACD2 | 10970790, 10970790
MAR02482 | eicosa-(2E,8Z,11Z,14Z,17Z)-pentaenoyl-CoA + H+ + NADPH -> (8Z,11Z,14Z,17Z)-eicosatetraenoyl-CoA + NADP+ | cytosol | 1.3.1.93 | TECR or TECRL | 10970790, 10970790
MAR02484 | (8Z,11Z,14Z,17Z)-eicosatetraenoyl-CoA + H+ + NADPH + O2 -> (5Z,8Z,11Z,14Z,17Z)-eicosapentaenoyl-CoA + 2 H2O + NADP+ | cytosol | 1.14.19.- | FADS2 or FADS1 or FADS3 | - Closed in the default model.
MAR02486 | (5Z,8Z,11Z,14Z,17Z)-eicosapentaenoyl-CoA + H+ + malonyl-CoA -> 3-oxo-docosa-7,10,13,16,19-all-cis-pentaenoyl-CoA + CO2 + CoA | cytosol | 2.3.1.199 | ELOVL5 or ELOVL1 or ELOVL4 or ELOVL3 or ELOVL7 or ELOVL6 or ELOVL2 | 10970790, 10970790
MAR02489 | 3-oxo-docosa-7,10,13,16,19-all-cis-pentaenoyl-CoA + H+ + NADPH -> 3(S)-hydroxy-docosa-7,10,13,16,19-all-cis-pentaenoyl-CoA + NADP+ | cytosol | 1.1.1.330 | HSD17B12 | 10970790, 10970790
MAR02491 | 3(S)-hydroxy-docosa-7,10,13,16,19-all-cis-pentaenoyl-CoA -> 2-trans-7,10,13,16,19-all-cis-docosahexaenoyl-CoA + H2O | cytosol | 4.2.1.134 | HACD3 or HIGD2A or HACD1 or HACD4 or HACD2 | 10970790, 10970790
MAR02493 | 2-trans-7,10,13,16,19-all-cis-docosahexaenoyl-CoA + H+ + NADPH -> (7Z,10Z,13Z,16Z,19Z)-docosapentaenoyl-CoA + NADP+ | cytosol | 1.3.1.93 | TECR or TECRL | 10970790, 10970790
MAR02495 | (7Z,10Z,13Z,16Z,19Z)-docosapentaenoyl-CoA + H+ + NADPH + O2 -> (4Z,7Z,10Z,13Z,16Z,19Z)-docosahexaenoyl-CoA + 2 H2O + NADP+ | cytosol | - | - | - Closed in the default model.
MAR02497 | (7Z,10Z,13Z,16Z,19Z)-docosapentaenoyl-CoA + H+ + malonyl-CoA -> 3-oxo-tetracosa-9,12,15,18,21-all-cis-pentaenoyl-CoA + CO2 + CoA | cytosol | 2.3.1.199 | ELOVL5 or ELOVL1 or ELOVL4 or ELOVL3 or ELOVL7 or ELOVL6 or ELOVL2 | 10970790, 10970790
MAR02499 | 3-oxo-tetracosa-9,12,15,18,21-all-cis-pentaenoyl-CoA + H+ + NADPH -> 3(S)-hydroxy-tetracosa-9,12,15,18,21-all-cis-pentaenoyl-CoA + NADP+ | cytosol | 1.1.1.330 | HSD17B12 | 10970790, 10970790
MAR02501 | 3(S)-hydroxy-tetracosa-9,12,15,18,21-all-cis-pentaenoyl-CoA -> 2-trans-9,12,15,18,21-all-cis-tetracosahexaenoyl-CoA + H2O | cytosol | 4.2.1.134 | HACD3 or HIGD2A or HACD1 or HACD4 or HACD2 | 10970790, 10970790
MAR02503 | 2-trans-9,12,15,18,21-all-cis-tetracosahexaenoyl-CoA + H+ + NADPH -> (9Z,12Z,15Z,18Z,21Z)-tetracosapentaenoyl-CoA + NADP+ | cytosol | 1.3.1.93 | TECR or TECRL | 10970790, 10970790
MAR02505 | (9Z,12Z,15Z,18Z,21Z)-tetracosapentaenoyl-CoA + H+ + NADH + O2 -> (6Z,9Z,12Z,15Z,18Z,21Z)-tetracosahexaenoyl-CoA + 2 H2O + NAD+ | cytosol | 1.14.19.3 | FADS2 or FADS1 or FADS3 | - Closed in the default model.
MAR02515 | (8Z,11Z,14Z,17Z)-eicosatetraenoyl-CoA + H+ + malonyl-CoA -> 3-oxo-docosa-10,13,16,19-all-cis-tetraenoyl-CoA + CO2 + CoA | cytosol | 2.3.1.199 | ELOVL5 or ELOVL1 or ELOVL4 or ELOVL3 or ELOVL7 or ELOVL6 or ELOVL2 | 10970790, 10970790
MAR02516 | 3-oxo-docosa-10,13,16,19-all-cis-tetraenoyl-CoA + H+ + NADPH -> 3(S)-hydroxy-docosa-10,13,16,19-all-cis-tetraenoyl-CoA + NADP+ | cytosol | 1.1.1.330 | HSD17B12 | 10970790, 10970790
MAR02518 | 3(S)-hydroxy-docosa-10,13,16,19-all-cis-tetraenoyl-CoA -> H2O + trans,cis,cis,cis,cis-2,10,13,16,19-docosapentaenoyl-CoA | cytosol | 4.2.1.134 | HACD3 or HIGD2A or HACD1 or HACD4 or HACD2 | 10970790, 10970790
MAR02520 | H+ + NADPH + trans,cis,cis,cis,cis-2,10,13,16,19-docosapentaenoyl-CoA -> 10,13,16,19-docosatetraenoyl-CoA + NADP+ | cytosol | 1.3.1.93 | TECR or TECRL | 10970790, 10970790
MAR02522 | 10,13,16,19-docosatetraenoyl-CoA + H+ + malonyl-CoA -> 3-oxo-tetracosa-12,15,18,21-all-cis-tetraenoyl-CoA + CO2 + CoA | cytosol | 2.3.1.199 | ELOVL5 or ELOVL1 or ELOVL4 or ELOVL3 or ELOVL7 or ELOVL6 or ELOVL2 | 10970790, 10970790 Closed in the default model.
MAR02524 | 3-oxo-tetracosa-12,15,18,21-all-cis-tetraenoyl-CoA + H+ + NADPH -> 3(S)-hydroxy-tetracosa-12,15,18,21-all-cis-tetraenoyl-CoA + NADP+ | cytosol | 1.1.1.330 | HSD17B12 | 10970790, 10970790 Closed in the default model.
MAR02526 | 3(S)-hydroxy-tetracosa-12,15,18,21-all-cis-tetraenoyl-CoA -> H2O + trans,cis,cis,cis,cis-2,12,15,18,21-tetracosapentaenoyl-CoA | cytosol | 4.2.1.134 | HACD3 or HIGD2A or HACD1 or HACD4 or HACD2 | 10970790, 10970790
MAR02528 | H+ + NADPH + trans,cis,cis,cis,cis-2,12,15,18,21-tetracosapentaenoyl-CoA -> 12,15,18,21-tetracosatetraenoyl-CoA + NADP+ | cytosol | 1.3.1.93 | TECR or TECRL | 10970790, 10970790
MAR02510 | (6Z,9Z,12Z,15Z,18Z,21Z)-tetracosahexaenoyl-CoA + O2 -> delta2-THA-CoA + H2O2 | peroxisome | 1.3.3.6 | ACOX3 or ACOX1 | 11734209, 11734209
MAR02511 | delta2-THA-CoA + H2O -> 3-hydroxy-THA-CoA | peroxisome | 4.2.1.17 | HADHA and EHHADH and ECI1 and ECI2 | 11734209, 11734209
MAR02512 | 3-hydroxy-THA-CoA + NAD+ -> 3-keto-THA-CoA + H+ + NADH | peroxisome | 1.1.1.35, 1.1.1.211 | ACAA1 and EHHADH and HSD17B4 | 11734209, 11734209
MAR02513 | 3-keto-THA-CoA + CoA -> (4Z,7Z,10Z,13Z,16Z,19Z)-docosahexaenoyl-CoA + acetyl-CoA | peroxisome | 2.3.1.16 | ACAA1 and MYO5B | 11734209, 11734209
MAR02530 | H+ + linolenoyl-CoA + malonyl-CoA -> 3-oxoeicosa-cis,cis,cis-11,14,17-trienoyl-CoA + CO2 + CoA | cytosol | 2.3.1.199 | ELOVL5 or ELOVL1 or ELOVL4 or ELOVL3 or ELOVL7 or ELOVL6 or ELOVL2 | 10970790, 10970790
MAR02533 | 3-oxoeicosa-cis,cis,cis-11,14,17-trienoyl-CoA + H+ + NADPH -> (3S)-hydroxy-eicosa-cis,cis,cis-11,14,17-trienoyl-CoA + NADP+ | cytosol | 1.1.1.330 | HSD17B12 | 10970790, 10970790
MAR02535 | (3S)-hydroxy-eicosa-cis,cis,cis-11,14,17-trienoyl-CoA -> H2O + trans,cis,cis,cis-2,11,14,17-eicosatetraenoyl-CoA | cytosol | 4.2.1.134 | HACD3 or HIGD2A or HACD1 or HACD4 or HACD2 | 10970790, 10970790
MAR02537 | H+ + NADPH + trans,cis,cis,cis-2,11,14,17-eicosatetraenoyl-CoA -> (11Z,14Z,17Z)-eicosatrienoyl-CoA + NADP+ | cytosol | 1.3.1.93 | TECR or TECRL | 10970790, 10970790
MAR02540 | (11Z,14Z,17Z)-eicosatrienoyl-CoA + H+ + malonyl-CoA -> 3-oxo-docosa-13,16,19-all-cis-trienoyl-CoA + CO2 + CoA | cytosol | 2.3.1.199 | ELOVL5 or ELOVL1 or ELOVL4 or ELOVL3 or ELOVL7 or ELOVL6 or ELOVL2 | 10970790, 10970790
MAR02541 | 3-oxo-docosa-13,16,19-all-cis-trienoyl-CoA + H+ + NADPH -> 3(S)-hydroxy-docosa-13,16,19-all-cis-trienoyl-CoA + NADP+ | cytosol | 1.1.1.330 | HSD17B12 | 10970790, 10970790
MAR02542 | 3(S)-hydroxy-docosa-13,16,19-all-cis-trienoyl-CoA -> H2O + trans,cis,cis,cis-2,13,16,19-docosatetraenoyl-CoA | cytosol | 4.2.1.134 | HACD3 or HIGD2A or HACD1 or HACD4 or HACD2 | 10970790, 10970790
MAR02543 | H+ + NADPH + trans,cis,cis,cis-2,13,16,19-docosatetraenoyl-CoA -> 13,16,19-docosatrienoyl-CoA + NADP+ | cytosol | 1.3.1.93 | TECR or TECRL | 10970790, 10970790
MAR02544 | EPA + O2 -> 5(S)-HpEPE | cytosol | 1.13.11.34 | ALOX5 | 10617998
MAR02545 | 5(S)-HEPE + H2O <-> 5(S)-HpEPE + 2 H+ | cytosol | - | - | 6330066
MAR02549 | 5(S)-HpEPE <-> H2O + leukotriene A5 | cytosol | - | - | 8847485
MAR02550 | H2O + leukotriene A5 -> 5,12-dihydroxy-(6E)-LTB5 | cytosol | - | - | 8847485
MAR02551 | H2O + leukotriene A5 <-> leukotriene B5 | cytosol | 3.3.2.6 | LTA4H | 6330066, 6096400
MAR02553 | H+ + leukotriene B5 + NADPH + O2 -> 20-hydroxy-LTB5 + H2O + NADP+ | cytosol | 1.14.13.30 | CYP4F11 or CYP4F22 or CYP4F2 or CYP4F8 or CYP4F3 | 8847485
MAR02552 | GSH + leukotriene A5 <-> leukotriene C5 | cytosol | 4.4.1.20 | LTC4S | 6096400, 6330066
MAR02556 | H2O + leukotriene C5 <-> glutamate + leukotriene D5 | cytosol | 2.3.2.2 | GGT5 or GGT1 or GGTLC2 or GGT7 or GGT2P or GGT6 or GGTLC3 | 6096400, 6330066
MAR02546 | 5(S)-HEPE + NADP+ <-> 5-oxo-EPE + H+ + NADPH | cytosol | 1.1.1.184 | DHRS4 or CBR1 or CBR3 | 8847485
MAR02548 | 5(S)-HEPE + NADP+ <-> 5-oxo-EPE + H+ + NADPH | peroxisome | 1.1.1.184 | DHRS4 or CBR1 or CBR3 | 8847485
MAR02555 | H+ + leukotriene B5 + NADPH + O2 -> 20-hydroxy-LTB5 + H2O + NADP+ | endoplasmic reticulum | 1.14.13.30 | CYP4F11 or CYP4F22 or CYP4F2 or CYP4F8 or CYP4F3 | 8847485
MAR02557 | EPA + O2 -> 15(R)-HpEPE | cytosol | 1.14.99.1 | PTGS2 or PTGS1 | 11034610
MAR02558 | 15(R)-HpEPE -> 15(S)-HpEPE | cytosol | - | - | - Closed in the default model.
MAR02560 | 15(R)-HEPE + H2O <-> 15(R)-HpEPE + 2 H+ | cytosol | - | - | -
MAR02559 | 15(S)-HEPE + H2O -> 15(S)-HpEPE + 2 H+ | cytosol | - | - | 11034610 Closed in the default model.
MAR02561 | 15(R)-HEPE + O2 -> 5(S),6(S)-epoxy-15(R)-HEPE + H2O | cytosol | 1.13.11.34 | ALOX5 | -
MAR02562 | 5(S),6(S)-epoxy-15(R)-HEPE + H2O -> 15-epi-lipoxin B5 | cytosol | 3.3.2.9, 3.3.2.10 | EPHX2 or EPHX1 | 11034610
MAR02563 | 5(S),6(S)-epoxy-15(R)-HEPE + H2O -> 15-epi-lipoxin A5 | cytosol | 3.3.2.9, 3.3.2.10 | EPHX2 or EPHX1 | 11034610
MAR02565 | EPA + O2 -> 5(S)-HpEPE | nucleus | 1.13.11.34 | ALOX5 | 10617998
MAR02566 | EPA + O2 -> 15(R)-HpEPE | nucleus | 1.14.99.1 | PTGS2 or PTGS1 | 11034610
MAR02567 | 15(R)-HEPE + H2O <-> 15(R)-HpEPE + 2 H+ | nucleus | - | - | -
MAR02568 | 15(R)-HEPE + O2 -> 5(S),6(S)-epoxy-15(R)-HEPE + H2O | nucleus | 1.13.11.34 | ALOX5 | 11034610
MAR02570 | EPA + O2 -> 15(R)-HpEPE | endoplasmic reticulum | 1.14.99.1 | PTGS2 or PTGS1 | 11034610
MAR02571 | 15(R)-HEPE + H2O <-> 15(R)-HpEPE + 2 H+ | endoplasmic reticulum | - | - | -
MAR02572 | 15(R)-HEPE + O2 -> 5(S),6(S)-epoxy-15(R)-HEPE + H2O | endoplasmic reticulum | 1.13.11.34 | ALOX5 | 11034610
MAR02573 | 5(S),6(S)-epoxy-15(R)-HEPE + H2O -> 15-epi-lipoxin A5 | endoplasmic reticulum | 3.3.2.9, 3.3.2.10 | EPHX2 or EPHX1 | 11034610
MAR02574 | 5(S),6(S)-epoxy-15(R)-HEPE + H2O -> 15-epi-lipoxin B5 | endoplasmic reticulum | 3.3.2.9, 3.3.2.10 | EPHX2 or EPHX1 | 11034610
MAR02576 | EPA + O2 -> 15(R)-HpEPE | peroxisome | 1.14.99.1 | PTGS2 or PTGS1 | 11034610
MAR02577 | 15(R)-HEPE + H2O <-> 15(R)-HpEPE + 2 H+ | peroxisome | - | - | -
MAR02578 | 15(R)-HEPE + O2 -> 5(S),6(S)-epoxy-15(R)-HEPE + H2O | peroxisome | 1.13.11.34 | ALOX5 | -
MAR02579 | 5(S),6(S)-epoxy-15(R)-HEPE + H2O -> 15-epi-lipoxin A5 | peroxisome | 3.3.2.9, 3.3.2.10 | EPHX2 or EPHX1 | 11034610
MAR02580 | 5(S),6(S)-epoxy-15(R)-HEPE + H2O -> 15-epi-lipoxin B5 | peroxisome | 3.3.2.9, 3.3.2.10 | EPHX2 or EPHX1 | 11034610
MAR02581 | EPA + H+ + NADPH + 2 O2 -> H2O + NADP+ + PGH3 | cytosol | 1.14.99.1 | PTGS2 or PTGS1 or TBCB | - Closed in the default model.
MAR02583 | PGH3 -> prostaglandin E3 | cytosol | 5.3.99.3 | PTGES3 or PTGES2 or PTGES | 12234478 Closed in the default model.
MAR02582 | EPA + H+ + NADPH + 2 O2 -> H2O + NADP+ + PGH3 | nucleus | 1.14.99.1 | PTGS2 or PTGS1 or TBCB | - Closed in the default model.
MAR02584 | PGH3 -> prostaglandin E3 | nucleus | 5.3.99.3 | PTGES3 or PTGES2 or PTGES | 12234478 Closed in the default model.
MAR02586 | (18R)-HEPE + O2 -> 5,6-epoxy,(18R)-HEPE + H2O | cytosol | 1.13.11.34 | ALOX5 | -
MAR02587 | 5,12,18R-TriHEPE <-> 5,6-epoxy,(18R)-HEPE + H2O | cytosol | - | - | 11034610
MAR02588 | (18R)-hydroxy-(5Z,8Z,11Z,14Z,16E)-eicosapentaenoic acid + O2 <-> 5,6-epoxy,(18R)-HEPE + H2O | cytosol | 1.13.11.34 | ALOX5 | 11034610

Genes: FADS2, FADS1, FADS3, ELOVL5, ELOVL1, ELOVL4, ELOVL3, ELOVL7, ELOVL6, ELOVL2, HSD17B12, HACD3, HIGD2A, HACD1, HACD4, HACD2, TECR, TECRL, ACOX3, ACOX1, HADHA, EHHADH, ECI1, ECI2, ACAA1, HSD17B4, MYO5B, ALOX5, DHRS4, CBR1, CBR3, LTA4H, LTC4S, CYP4F11, CYP4F22, CYP4F2, CYP4F8, CYP4F3, GGT5, GGT1, GGTLC2, GGT7, GGT2P, GGT6, GGTLC3, PTGS2, PTGS1, EPHX2, EPHX1, TBCB, PTGES3, PTGES2, PTGES

Subsystem: Omega-3 fatty acid metabolism